Path2Models BMID000000141405: Benzoate degradation
Organism: Acinetobacter baumannii (strain AYE)
24 reactions and 63 genes.
The model assigns no subsystems; reactions are grouped by the KEGG pathway of their KEGG reaction, so a group may be only a fragment of its pathway. Arrows are two-way because the pipeline did not curate directions.

- CoA + acetoacetyl-CoA(4-) ⇌ 2 acetyl-CoA(4-) in the intracellular. Acetyl-CoA:acetyl-CoA C-acetyltransferase (EC 2.3.1.16, 2.3.1.9), encoded by ABAYE0629 or ABAYE0638 or ABAYE1513 or ABAYE1916 or ABAYE2307.
- CoA + 3-oxopimeloyl-CoA(5-) ⇌ acetyl-CoA(4-) + glutaryl-CoA(5-) in the intracellular. R05586 (EC 2.3.1.-), encoded by ABAYE0625 or ABAYE1675 or ABAYE1715 or ABAYE1811 or ABAYE2153 or ABAYE2367 or ABAYE2457 or ABAYE2483 or ABAYE3588 or ABAYE3807.
- CoA + 3-oxoadipyl-CoA(5-) ⇌ acetyl-CoA(4-) + succinyl-CoA(5-) in the intracellular. Succinyl-CoA:acetyl-CoA C-acyltransferase (EC 2.3.1.-, 2.3.1.16, 2.3.1.174), encoded by ABAYE3471.
- H(+) + NADH(2-) + acetyl-CoA(4-) ⇌ CoA + acetaldehyde + NAD(+) in the intracellular. acetaldehyde:NAD+ oxidoreductase (CoA-acetylating) (EC 1.2.1.10), encoded by MetaCyc_GJXF_1428_MONOMER.
- H(+) + NADH(2-) + benzene + dioxygen ⇌ cis-1,2-dihydrobenzene-1,2-diol + NAD(+) in the intracellular. benzene,NADH:oxygene 1,2-oxidoreductase (EC 1.14.12.3), encoded by ABAYE2843 or ABAYE2848.
- NADH(2-) + CO(2) + catechol ⇌ (1R,6S)-1,6-dihydroxycyclohexa-2,4-diene-1-carboxylate + NAD(+) in the intracellular. (1R,6S)-1,6-dihydroxycyclohexa-2,4-diene-1-carboxylate:NAD+ oxidoreductase (decarboxylating) (EC 1.3.1.25), encoded by ABAYE2558 or MetaCyc_GJXF_2462_MONOMER.
- H(+) + NADH(2-) + benzoate + dioxygen ⇌ (1R,6S)-1,6-dihydroxycyclohexa-2,4-diene-1-carboxylate + NAD(+) in the intracellular. R05621 (EC 1.14.12.10), encoded by ABAYE2555 or ABAYE2556 or ABAYE2557 or MetaCyc_GJXF_2459_MONOMER or MetaCyc_GJXF_2460_MONOMER.
- H(+) + benzoate + dioxygen + NADPH ⇌ (1R,6S)-1,6-dihydroxycyclohexa-2,4-diene-1-carboxylate + NADP(+) in the intracellular. R05622 (EC 1.14.12.10), encoded by ABAYE2555 or ABAYE2556 or ABAYE2557.
- H2O + 3,4-dihydroxybenzoate + NADP(+) ⇌ H(+) + 4-hydroxybenzoate + dioxygen + NADPH in the intracellular. 4-hydroxybenzoate,NADPH:oxygen oxidoreductase (3-hydroxylating) (EC 1.14.13.2, 1.14.13.33), encoded by ABAYE2324 or MetaCyc_GJXF_2241_MONOMER.
- H2O + 3,4-dihydroxybenzoate + NAD(+) ⇌ H(+) + NADH(2-) + 4-hydroxybenzoate + dioxygen in the intracellular. 4-hydroxybenzoate,NADH:oxygen oxidoreductase (3-hydroxylating) (EC 1.14.13.33), encoded by ABAYE2324.
- 2 H(+) + 3-carboxy-cis,cis-muconate(3-) ⇌ 3,4-dihydroxybenzoate + dioxygen in the intracellular. Protocatechuate:oxygen 3,4-oxidoreductase (decyclizing) (EC 1.13.11.3), encoded by ABAYE1680 or ABAYE1681 or MetaCyc_GJXF_1633_MONOMER or MetaCyc_GJXF_1634_MONOMER.
- 2 H(+) + cis,cis-muconate ⇌ catechol + dioxygen in the intracellular. Catechol:oxygen 1,2-oxidoreductase(decyclizing) (EC 1.13.11.1), encoded by ABAYE1718 or MetaCyc_GJXF_1670_MONOMER.
- H(+) + acetoacetyl-CoA(4-) + NADPH ⇌ (S)-3-hydroxybutanoyl-CoA(4-) + NADP(+) in the intracellular. (S)-3-Hydroxybutanoyl-CoA:NADP+ oxidoreductase (EC 1.1.1.157, 1.1.1.35), encoded by ABAYE2306 or ABAYE2368 or ABAYE0628 or ABAYE3470.
- H2O + crotonoyl-CoA(4-) ⇌ (S)-3-hydroxybutanoyl-CoA(4-) in the intracellular. (S)-3-Hydroxybutanoyl-CoA hydro-lyase (EC 4.2.1.-, 4.2.1.116, 4.2.1.17, 4.2.1.55), encoded by ABAYE0628 or ABAYE2370 or ABAYE3470 or ABAYE3764.
- 3-oxoadipate + succinyl-CoA(5-) ⇌ 3-oxoadipyl-CoA(5-) + succinate(2-) in the intracellular. Succinyl-CoA:3-oxoadipate CoA-transferase (EC 2.8.3.6), encoded by ABAYE1673 or ABAYE1674 or ABAYE1716 or ABAYE1717 or ABAYE2300 or ABAYE2301.
- H(+) + 3-carboxy-cis,cis-muconate(3-) ⇌ 2-(carboxylatomethyl)-5-oxo-2,5-dihydro-2-furoate(2-) in the intracellular. 2-Carboxy-2,5-dihydro-5-oxofuran-2-acetate lyase (decyclizing) (EC 5.5.1.2), encoded by ABAYE1676 or MetaCyc_GJXF_1629_MONOMER.
- H(+) + 2-(carboxylatomethyl)-5-oxo-2,5-dihydro-2-furoate(2-) ⇌ CO(2) + 5-oxo-4,5-dihydro-2-furylacetate in the intracellular. 4-Carboxymuconolactone carboxy-lyase (EC 4.1.1.44), encoded by ABAYE1144 or ABAYE1679 or ABAYE2328 or MetaCyc_GJXF_1124_MONOMER or MetaCyc_GJXF_1632_MONOMER or MetaCyc_GJXF_2245_MONOMER.
- H2O + 5-oxo-4,5-dihydro-2-furylacetate ⇌ H(+) + 3-oxoadipate in the intracellular. 4-carboxymethylbut-3-en-4-olide enol-lactonohydrolase (EC 3.1.1.24), encoded by ABAYE1677 or ABAYE1714 or MetaCyc_GJXF_1666_MONOMER or MetaCyc_GJXF_1630_MONOMER.
- 5-oxo-2,5-dihydro-2-furylacetate ⇌ 5-oxo-4,5-dihydro-2-furylacetate in the intracellular. 5-oxo-2,5-dihydrofuran-2-acetate delta3-delat2-isomerase (EC 5.3.3.4), encoded by ABAYE1719 or MetaCyc_GJXF_1671_MONOMER.
- H(+) + trans-glutaconyl-CoA ⇌ CO(2) + crotonoyl-CoA(4-) in the intracellular. Glutaconyl-1-CoA carboxy-lyase (EC 1.3.8.6, 4.1.1.70), encoded by MetaCyc_GJXF_2987_MONOMER.
- H(+) + cis,cis-muconate ⇌ 5-oxo-2,5-dihydro-2-furylacetate in the intracellular. 2,5-Dihydro-5-oxofuran-2-acetate lyase (decyclizing) (EC 5.5.1.1), encoded by ABAYE1720 or MetaCyc_GJXF_1672_MONOMER.
- pyruvate + oxaloacetate ⇌ 2-hydroxy-4-oxobutane-1,2,4-tricarboxylate in the intracellular. 4-carboxy-4-hydroxy-2-oxoadipate oxaloacetate-lyase (pyruvate-forming) (EC 4.1.3.17, 4.1.3.-), no gene assigned.
- (1E)-4-oxobut-1-ene-1,2,4-tricarboxylate + H2O ⇌ 2-hydroxy-4-oxobutane-1,2,4-tricarboxylate in the intracellular. R04399 (EC 4.2.1.-, 4.2.1.83), no gene assigned.
- H(+) + (1E)-4-oxobut-1-ene-1,2,4-tricarboxylate ⇌ 2-oxo-2H-pyran-4,6-dicarboxylate + H2O in the intracellular. 2-pyrone-4,6-dicarboxylate lactonohydrolase (EC 3.1.1.57), no gene assigned.

Genes: ABAYE0628, ABAYE2370, ABAYE3470, ABAYE3764, ABAYE0629, ABAYE0638, ABAYE1513, ABAYE1916, ABAYE2307, ABAYE2843, ABAYE2848, ABAYE2324, MetaCyc_GJXF_2241_MONOMER, ABAYE1680, ABAYE1681, MetaCyc_GJXF_1633_MONOMER, MetaCyc_GJXF_1634_MONOMER, ABAYE1676, MetaCyc_GJXF_1629_MONOMER, ABAYE1144, ABAYE1679, ABAYE2328, MetaCyc_GJXF_1124_MONOMER, MetaCyc_GJXF_1632_MONOMER, MetaCyc_GJXF_2245_MONOMER, ABAYE0625, ABAYE1675, ABAYE1715, ABAYE1811, ABAYE2153, ABAYE2367, ABAYE2457, ABAYE2483, ABAYE3588, ABAYE3807, ABAYE2306, ABAYE2368, ABAYE2558, MetaCyc_GJXF_2462_MONOMER, ABAYE3471, ABAYE1677, ABAYE1714, MetaCyc_GJXF_1666_MONOMER, MetaCyc_GJXF_1630_MONOMER, ABAYE1719, MetaCyc_GJXF_1671_MONOMER, ABAYE1720, MetaCyc_GJXF_1672_MONOMER, ABAYE1718, MetaCyc_GJXF_1670_MONOMER, ABAYE2555, ABAYE2556, ABAYE2557, MetaCyc_GJXF_2459_MONOMER, MetaCyc_GJXF_2460_MONOMER, ABAYE1673, ABAYE1674, ABAYE1716, ABAYE1717, ABAYE2300, ABAYE2301, MetaCyc_GJXF_2987_MONOMER, MetaCyc_GJXF_1428_MONOMER